Path2Models BMID000000142811: Glycine, serine and threonine metabolism
Organism: Chlamydia trachomatis L2/434/Bu(f)
7 reactions and 7 genes.
The model assigns no subsystems; reactions are grouped by the KEGG pathway of their KEGG reaction, so a group may be only a fragment of its pathway. Arrows are two-way because the pipeline did not curate directions.

reaction | equation | compartment | EC | gene rule | PMID
MNXR2619_i: 5,10-Methylenetetrahydrofolate:glycine hydroxymethyltransferase | (6R)-5,10-methylenetetrahydrofolate + H2O + glycine <-> L-serine + (6S)-5,6,7,8-tetrahydrofolate | intracellular | 2.1.2.1 | MetaCyc_GJU4_458_MONOMER | -
MNXR58187_i: CDP-diacylglycerol:L-serine 3-phosphatidyltransferase | H(+) + CMP + 3-sn-phosphatidyl-L-serine <-> a CDP-diacylglycerol + L-serine | intracellular | 2.7.8.8 | MetaCyc_GJU4_879_MONOMER | -
MNXR5139_i: L-serine hydro-lyase [adding 1-C-(indol-3-yl)glycerol 3-phosphate; L-tryptophan and glyceraldehyde-3-phosphate-forming] | H2O + D-glyceraldehyde 3-phosphate + L-tryptophan zwitterion <-> L-serine + (1S,2R)-1-C-(indol-3-yl)glycerol 3-phosphate(2-) | intracellular | 4.2.1.20 | MetaCyc_GJU4_176_MONOMER | -
MNXR4195_i: 2-Phospho-D-glycerate 2,3-phosphomutase | 3-phospho-D-glycerate <-> 2-phospho-D-glycerate | intracellular | 5.4.2.1, 5.4.2.4 | MetaCyc_GJU4_763_MONOMER | -
MNXR861_i: ATP:L-aspartate 4-phosphotransferase | ATP + L-aspartate(1-) <-> 4-phosphonato-L-aspartic acid(2-) + ADP | intracellular | 2.7.2.4 | MetaCyc_GJU4_383_MONOMER or MetaCyc_GJU4_713_MONOMER | -
MNXR832_i: L-Aspartate-4-semialdehyde:NADP+ oxidoreductase (phosphorylating) | H(+) + 4-phosphonato-L-aspartic acid(2-) + NADPH <-> L-aspartate 4-semialdehyde + NADP(+) + phosphate | intracellular | 1.2.1.11 | MetaCyc_GJU4_384_MONOMER | -
MNXR3045_i: L-homoserine:NADP+ oxidoreductase | H(+) + L-aspartate 4-semialdehyde + NADPH <-> L-homoserine zwitterion + NADP(+) | intracellular | 1.1.1.3 | MetaCyc_GJU4_383_MONOMER | -

Genes: MetaCyc_GJU4_383_MONOMER, MetaCyc_GJU4_458_MONOMER, MetaCyc_GJU4_384_MONOMER, MetaCyc_GJU4_879_MONOMER, MetaCyc_GJU4_176_MONOMER, MetaCyc_GJU4_763_MONOMER, MetaCyc_GJU4_713_MONOMER